Path2Models BMID000000141360: N-Glycan biosynthesis
Organism: Flavobacterium columnare (strain ATCC 49512 / CIP 103533 / TG 44/87)
1 reaction and 2 genes.
The model assigns no subsystems; reactions are grouped by the KEGG pathway of their KEGG reaction, so a group may be only a fragment of its pathway. Arrows are two-way because the pipeline did not curate directions.

- H(+) + GDP-alpha-D-mannose + Dolichyl phosphate <-> Dolichyl phosphate D-mannose + GDP(2-) in the intracellular. GDPmannose:dolichyl-phosphate O-beta-D-mannosyltransferase (EC 2.4.1.83), encoded by FCOL_06185 or FCOL_13460.

Genes: FCOL_06185, FCOL_13460